Pathway: Metabolic pathways - Haliotis rubra (blacklip abalone) (part 6 of 12)
KEGG pathway hrj01100
Organism: Haliotis rubra (blacklip abalone) (Eukaryotes > Animals > other Protostomes > Mollusks)
Genes are placed on KEGG's reference pathway by orthology. The organism may not use every step.

## Serine biosynthesis, glycerate-3P => serine (module M00020, partly present)
3) O-Phospho-L-serine <=> L-Serine. Reaction R00582. No gene is listed for this step.

## Melatonin biosynthesis, animals, tryptophan => serotonin => melatonin (module M00037, partly present)
1) L-Tryptophan <=> 5-Hydroxy-L-tryptophan. Tetrahydrobiopterin + L-Tryptophan + Oxygen <=> 5-Hydroxy-L-tryptophan + Dihydrobiopterin + H2O (R01814, EC 1.14.16.4). Catalysed by tryptophan 5-monooxygenase: 124255210.
2) 5-Hydroxy-L-tryptophan <=> Serotonin. 5-Hydroxy-L-tryptophan <=> Serotonin + CO2 (R02701, EC 4.1.1.28). Catalysed by aromatic-L-amino-acid/L-tryptophan decarboxylase: 124264174, 124270306.
3) Serotonin <=> N-Acetylserotonin. Reaction R02911. No gene is listed for this step.
4) N-Acetylserotonin <=> Melatonin. Reaction R03130. No gene is listed for this step.

## Conjugated bile acid biosynthesis, cholate => taurocholate/glycocholate (module M00106, partly present)
1) Cholic acid <=> Choloyl-CoA. Reaction R02794. No gene is listed for this step.
2) Choloyl-CoA <=> Taurocholate. Choloyl-CoA + Taurine <=> CoA + Taurocholate (R03720, EC 2.3.1.65). Catalysed by bile acid-CoA:amino acid N-acyltransferase: 124268350, 124270995, 124270996, 124270998, 124276134, 124277115, 124277116.
3) From the product of step 1: Choloyl-CoA <=> Glycocholate. Choloyl-CoA + Glycine <=> CoA + Glycocholate (R03718, EC 2.3.1.65). Catalysed by bile acid-CoA:amino acid N-acyltransferase: 124268350, 124270995, 124270996, 124270998, 124276134, 124277115, 124277116.

## Further reactions
- Obtusifoliol <=> 4alpha-Methyl-5alpha-ergosta-8,14,24(28)-trien-3beta-ol. Obtusifoliol + 3 [Reduced NADPH---hemoprotein reductase] + 3 Oxygen <=> 4alpha-Methyl-5alpha-ergosta-8,14,24(28)-trien-3beta-ol + Formate + 3 [Oxidized NADPH---hemoprotein reductase] + 4 H2O (R05731, EC 1.14.14.154). Catalysed by sterol 14alpha-demethylase: 124283256.
- 4alpha-Methylfecosterol <=> 24-Methylenelophenol (R07484, EC 5.3.3.5). Catalysed by cholestenol Delta-isomerase: 124287833.
- Delta7-Avenasterol <=> 5-Dehydroavenasterol. Delta7-Avenasterol + 2 Ferrocytochrome b5 + Oxygen + 2 H+ <=> 5-Dehydroavenasterol + 2 Ferricytochrome b5 + 2 H2O (R07486, EC 1.14.19.20). Catalysed by Delta7-sterol 5-desaturase: 124258227.
- 5-Dehydroavenasterol <=> Isofucosterol (R07487, EC 1.3.1.21). Catalysed by 7-dehydrocholesterol reductase: 124292304.
- Isofucosterol <=> beta-Sitosterol. Isofucosterol + NADPH + H+ <=> beta-Sitosterol + NADP+ (R07488, EC 1.3.1.-). Catalysed by Delta24-sterol reductase: 124270270.
- Episterol <=> 5-Dehydroepisterol. Episterol + 2 Ferrocytochrome b5 + Oxygen + 2 H+ <=> 5-Dehydroepisterol + 2 Ferricytochrome b5 + 2 H2O (R07491, EC 1.14.19.20). Catalysed by Delta7-sterol 5-desaturase: 124258227.
- 5-Dehydroepisterol <=> 24-Methylenecholesterol (R07492, EC 1.3.1.21). Catalysed by 7-dehydrocholesterol reductase: 124292304.
- 24-Methylenecholesterol <=> Campesterol. 24-Methylenecholesterol + NADPH + H+ <=> Campesterol + NADP+ (R07493, EC 1.3.1.-). Catalysed by Delta24-sterol reductase: 124270270.
- (3S)-Citramalyl-CoA <=> Acetyl-CoA + Pyruvate (R00237, EC 4.1.3.25). Catalysed by (S)-citramalyl-CoA lyase: 124265463.
- OPC8-CoA <=> trans-2-Enoyl-OPC8-CoA. OPC8-CoA + FAD <=> trans-2-Enoyl-OPC8-CoA + FADH2 (R07888, EC 1.3.3.6). Catalysed by acyl-CoA oxidase: 124254675, 124256479, 124263279.
- 3-Oxo-OPC8-CoA <=> OPC6-CoA. OPC6-CoA + Acetyl-CoA <=> CoA + 3-Oxo-OPC8-CoA (R07891, EC 2.3.1.16). Catalysed by acetyl-CoA acyltransferase 1: 124264492.
- OPC6-CoA <=> trans-2-Enoyl-OPC6-CoA. OPC6-CoA + FAD <=> trans-2-Enoyl-OPC6-CoA + FADH2 (R07892, EC 1.3.3.6). Catalysed by acyl-CoA oxidase: 124254675, 124256479, 124263279.
- 3-Oxo-OPC6-CoA <=> OPC4-CoA. OPC4-CoA + Acetyl-CoA <=> CoA + 3-Oxo-OPC6-CoA (R07895, EC 2.3.1.16). Catalysed by acetyl-CoA acyltransferase 1: 124264492.
- OPC4-CoA <=> trans-2-Enoyl-OPC4-CoA. OPC4-CoA + FAD <=> trans-2-Enoyl-OPC4-CoA + FADH2 (R07896, EC 1.3.3.6). Catalysed by acyl-CoA oxidase: 124254675, 124256479, 124263279.
- 3-Oxo-OPC4-CoA <=> (+)-7-Isojasmonic acid CoA. (+)-7-Isojasmonic acid CoA + Acetyl-CoA <=> CoA + 3-Oxo-OPC4-CoA (R07899, EC 2.3.1.16). Catalysed by acetyl-CoA acyltransferase 1: 124264492.
- 4-Coumarate <=> p-Coumaroyl-CoA. ATP + 4-Coumarate + CoA <=> AMP + Diphosphate + p-Coumaroyl-CoA (R01616, EC 6.2.1.12). Catalysed by 4-coumarate--CoA ligase: 124258574, 124262082, 124270699, 124283701, 124283702, 124287379, 124287394.
- Pyruvate <=> Oxaloacetate. ATP + Pyruvate + HCO3- <=> ADP + Orthophosphate + Oxaloacetate (R00344, EC 6.4.1.1). Catalysed by pyruvate carboxylase: 124290935.
- Citrate <=> Acetyl-CoA. ATP + Citrate + CoA <=> ADP + Orthophosphate + Acetyl-CoA + Oxaloacetate (R00352, EC 2.3.3.8). Catalysed by ATP citrate (pro-S)-lyase: 124285067.
- (2S)-Ethylmalonyl-CoA <=> (2R)-Ethylmalonyl-CoA (R09979, EC 5.1.99.1). Catalysed by methylmalonyl-CoA/ethylmalonyl-CoA epimerase: 124253380.
- 2-Oxoglutarate <=> L-Glutamate. L-Glutamate + NADP+ + H2O <=> 2-Oxoglutarate + Ammonia + NADPH + H+ (R00248, EC 1.4.1.3). Catalysed by glutamate dehydrogenase (NAD(P)+): 124291810.
- D-Erythrose 4-phosphate + Glycerone phosphate <=> Sedoheptulose 1,7-bisphosphate. Sedoheptulose 1,7-bisphosphate <=> Glycerone phosphate + D-Erythrose 4-phosphate (R01829, EC 4.1.2.13). Catalysed by fructose-bisphosphate aldolase, class I: 124264307.
- Isopentenyl phosphate <=> Isopentenyl diphosphate. ATP + Isopentenyl phosphate <=> ADP + Isopentenyl diphosphate (R10093, EC 2.7.4.26). Catalysed by isopentenyl phosphate kinase: 124287065.
- 3-Methyl-2-oxobutanoic acid <=> L-Valine. L-Valine + 2-Oxoglutarate <=> 3-Methyl-2-oxobutanoic acid + L-Glutamate (R01214, EC 2.6.1.42). Catalysed by branched-chain amino acid aminotransferase: 124275701.
- (S)-3-Methyl-2-oxopentanoic acid <=> L-Isoleucine. L-Isoleucine + 2-Oxoglutarate <=> (S)-3-Methyl-2-oxopentanoic acid + L-Glutamate (R02199, EC 2.6.1.42). Catalysed by branched-chain amino acid aminotransferase: 124275701.
- D-Glycerate <=> 2-Phospho-D-glycerate. D-Glycerate + ATP <=> 2-Phospho-D-glycerate + ADP (R08572, EC 2.7.1.165). Catalysed by glycerate 2-kinase: 124262157.
- L-Glutamate <=> L-Glutamyl-tRNA(Glu). tRNA(Glu) + L-Glutamate + ATP <=> L-Glutamyl-tRNA(Glu) + Diphosphate + AMP (R05578, EC 6.1.1.17). Catalysed by glutamyl-tRNA synthetase: 124258119, 124258123, 124269421, 124270299; bifunctional glutamyl/prolyl-tRNA synthetase: 124261568.
- Malonyl-[acp] methyl ester <=> 3-Ketoglutaryl-[acp] methyl ester. Malonyl-[acp] methyl ester + Malonyl-[acyl-carrier protein] <=> 3-Ketoglutaryl-[acp] methyl ester + CO2 + Acyl-carrier protein (R10115, EC 2.3.1.179). Catalysed by 3-oxoacyl-[acyl-carrier-protein] synthase II: 124253127.
- Glutaryl-[acp] methyl ester <=> 3-Ketopimeloyl-[acp] methyl ester. Glutaryl-[acp] methyl ester + Malonyl-[acyl-carrier protein] <=> 3-Ketopimeloyl-[acp] methyl ester + CO2 + Acyl-carrier protein (R10119, EC 2.3.1.179). Catalysed by 3-oxoacyl-[acyl-carrier-protein] synthase II: 124253127.
- Dodecanoyl-[acyl-carrier protein] <=> Dodecanoic acid. Dodecanoyl-[acyl-carrier protein] + H2O <=> Acyl-carrier protein + Dodecanoic acid (R04014, EC 3.1.2.21). Catalysed by medium-chain acyl-[acyl-carrier-protein] hydrolase: 124267554.
- Uridine <=> alpha-D-Ribose 1-phosphate. Uridine + Orthophosphate <=> Uracil + alpha-D-Ribose 1-phosphate (R01876, EC 2.4.2.3). Catalysed by uridine phosphorylase: 124262655, 124291319, 124291354, 124291364.
- Riboflavin <=> FMN. ATP + Riboflavin <=> ADP + FMN (R00549, EC 2.7.1.26). Catalysed by riboflavin kinase: 124253925.
- FMN <=> FAD. ATP + FMN <=> Diphosphate + FAD (R00161, EC 2.7.7.2). Catalysed by FAD synthetase: 124288314.
- 5-Methoxy-2-methyl-3-(all-trans-polyprenyl)benzene-1,4-diol <=> 3-Demethylubiquinol. 5-Methoxy-2-methyl-3-(all-trans-polyprenyl)benzene-1,4-diol + Reduced acceptor + Oxygen <=> 3-Demethylubiquinol + Acceptor + H2O (R12067, EC 1.14.99.60). Catalysed by 3-demethoxyubiquinol 3-hydroxylase: 124263798.
- LL-2,6-Diaminoheptanedioate <=> meso-2,6-Diaminoheptanedioate (R02735, EC 5.1.1.7). Catalysed by diaminopimelate epimerase: 124266505, 124266522.
- meso-2,6-Diaminoheptanedioate <=> L-Lysine. meso-2,6-Diaminoheptanedioate <=> L-Lysine + CO2 (R00451, EC 4.1.1.20). Catalysed by diaminopimelate decarboxylase: 124256291.
- L-Cystathionine <=> L-Homocysteine. L-Cystathionine + H2O <=> L-Homocysteine + Ammonia + Pyruvate (R01286, EC 4.4.1.13). Catalysed by kynurenine---oxoglutarate transaminase / cysteine-S-conjugate beta-lyase / glutamine---phenylpyruvate transaminase: 124257692.
- L-Homocysteine <=> L-Methionine. 5-Methyltetrahydrofolate + L-Homocysteine <=> Tetrahydrofolate + L-Methionine (R00946, EC 2.1.1.13). Catalysed by 5-methyltetrahydrofolate--homocysteine methyltransferase: 124273698.
- Cob(II)yrinate a,c diamide <=> Adenosyl cobyrinate a,c diamide. 2 ATP + 2 Cob(II)yrinate a,c diamide + [Reduced NADPH---hemoprotein reductase] <=> 2 Triphosphate + 2 Adenosyl cobyrinate a,c diamide + [Oxidized NADPH---hemoprotein reductase] (R12184, EC 2.5.1.17). Catalysed by cob(I)alamin adenosyltransferase: 124258682.
- 5-Carboxy-2-pentenoyl-CoA <=> (3S)-3-Hydroxyadipyl-CoA. 5-Carboxy-2-pentenoyl-CoA + H2O <=> (3S)-3-Hydroxyadipyl-CoA (R06942, EC 4.2.1.17). Catalysed by enoyl-CoA hydratase: 124277943; enoyl-CoA hydratase / 3-hydroxyacyl-CoA dehydrogenase / 3,2-trans-enoyl-CoA isomerase: 124258930; enoyl-CoA hydratase / long-chain 3-hydroxyacyl-CoA dehydrogenase: 124279900.
- (3S)-3-Hydroxyadipyl-CoA <=> 3-Oxoadipyl-CoA. (3S)-3-Hydroxyadipyl-CoA + NAD+ <=> 3-Oxoadipyl-CoA + NADH + H+ (R06941, EC 1.1.1.35). Catalysed by 3-hydroxyacyl-CoA dehydrogenase: 124291787; enoyl-CoA hydratase / 3-hydroxyacyl-CoA dehydrogenase / 3,2-trans-enoyl-CoA isomerase: 124258930.
- D-Fructose 6-phosphate <=> D-Mannose 6-phosphate. D-Mannose 6-phosphate <=> D-Fructose 6-phosphate (R00772, EC 5.3.1.8). Catalysed by mannose-6-phosphate isomerase: 124288092.
- L-Galactose <=> L-Galactono-1,4-lactone. L-Galactose + NAD+ <=> L-Galactono-1,4-lactone + NADH + H+ (R07675, EC 1.1.1.122). Catalysed by D-threo-aldose 1-dehydrogenase: 124280717.
- Oxaloacetate <=> L-Aspartate. L-Aspartate + 2-Oxoglutarate <=> Oxaloacetate + L-Glutamate (R00355, EC 2.6.1.1). Catalysed by aspartate aminotransferase, cytoplasmic: 124267285; aspartate aminotransferase, mitochondrial: 124290145.
- Pyruvate <=> L-Alanine. L-Alanine + 2-Oxoglutarate <=> Pyruvate + L-Glutamate (R00258, EC 2.6.1.2). Catalysed by alanine transaminase: 124272537, 124272538, 124278342.
- L-Glutamate <=> N-Acetyl-L-glutamate. Acetyl-CoA + L-Glutamate <=> CoA + N-Acetyl-L-glutamate (R00259, EC 2.3.1.1). Catalysed by N-acetylglutamate synthase: 124271426.
- 7,8-Dihydroneopterin 3'-triphosphate <=> 6-Carboxy-5,6,7,8-tetrahydropterin. 7,8-Dihydroneopterin 3'-triphosphate + H2O <=> 6-Carboxy-5,6,7,8-tetrahydropterin + Acetaldehyde + Triphosphate (R09959, EC 4.1.2.50). Catalysed by 6-pyruvoyltetrahydropterin/6-carboxytetrahydropterin synthase: 124265710, 124271540.
- Acetate <=> Acetyl-CoA. ATP + Acetate + CoA <=> AMP + Diphosphate + Acetyl-CoA (R00235, EC 6.2.1.1). Catalysed by acetyl-CoA synthetase: 124255251, 124275494, 124283928.
- 2-Oxo-3-hydroxy-4-phosphobutanoate <=> O-Phospho-4-hydroxy-L-threonine. O-Phospho-4-hydroxy-L-threonine + 2-Oxoglutarate <=> 2-Oxo-3-hydroxy-4-phosphobutanoate + L-Glutamate (R05085, EC 2.6.1.52). Catalysed by phosphoserine aminotransferase: 124269543.
- Pyridoxine phosphate <=> Pyridoxal phosphate. Pyridoxine phosphate + Oxygen <=> Hydrogen peroxide + Pyridoxal phosphate (R00278, EC 1.4.3.5). Catalysed by pyridoxamine 5'-phosphate oxidase: 124274419.
- 3-Phosphonopyruvate <=> Phosphonoacetaldehyde. 3-Phosphonopyruvate <=> Phosphonoacetaldehyde + CO2 (R04053, EC 4.1.1.82). Catalysed by phosphonopyruvate decarboxylase: 124268737.
- Thiamin monophosphate <=> Thiamine. Thiamin monophosphate + H2O <=> Thiamine + Orthophosphate (R02135, EC 3.1.3.1, 3.1.3.2). Catalysed by alkaline phosphatase: 124273070, 124273071, 124274092, 124280364, 124287467; low molecular weight phosphotyrosine protein phosphatase: 124262001.
- Thiamine <=> Thiamin diphosphate. ATP + Thiamine <=> AMP + Thiamin diphosphate (R00619, EC 2.7.6.2). Catalysed by thiamine pyrophosphokinase: 124259573.
- L-Tryptophan <=> Tryptamine. L-Tryptophan <=> Tryptamine + CO2 (R00685, EC 4.1.1.105, 4.1.1.28). Catalysed by aromatic-L-amino-acid/L-tryptophan decarboxylase: 124264174, 124270306.
- 5alpha-Pregnan-17alpha-ol-3,20-dione <=> 5alpha-Pregnane-3alpha,17alpha-diol-20-one. 5alpha-Pregnan-17alpha-ol-3,20-dione + NADH + H+ <=> 5alpha-Pregnane-3alpha,17alpha-diol-20-one + NAD+ (R13216, EC 1.1.1.239). Catalysed by 17beta-estradiol 17-dehydrogenase / all-trans-retinol dehydrogenase (NAD+) / 3alpha(17beta)-hydroxysteroid dehydrogenase (NAD+): 124278165.
- 5alpha-Pregnane-3alpha,17alpha-diol-20-one <=> Androsterone. 5alpha-Pregnane-3alpha,17alpha-diol-20-one + [Reduced NADPH---hemoprotein reductase] + Oxygen <=> Androsterone + Acetate + [Oxidized NADPH---hemoprotein reductase] + H2O (R13218, EC 1.14.14.32). Catalysed by steroid 17alpha-monooxygenase / 17alpha-hydroxyprogesterone deacetylase: 124264060, 124275507.
- Androstan-3alpha,17beta-diol <=> Dihydrotestosterone. Androstan-3alpha,17beta-diol + NAD+ <=> Dihydrotestosterone + NADH + H+ (R04330, EC 1.1.1.239). Catalysed by 17beta-estradiol 17-dehydrogenase / all-trans-retinol dehydrogenase (NAD+) / 3alpha(17beta)-hydroxysteroid dehydrogenase (NAD+): 124278165.
- 2-trans,6-trans-Farnesal <=> Farnesoic acid. 2-trans,6-trans-Farnesal + NAD+ + H2O <=> Farnesoic acid + NADH + H+ (R08146, EC 1.2.1.3). Catalysed by aldehyde dehydrogenase (NAD+): 124253059, 124262282, 124266422, 124267498, 124288952.
- L-Threonine <=> 2-Oxobutanoate. L-Threonine <=> 2-Oxobutanoate + Ammonia (R00996, EC 4.3.1.19). Catalysed by threonine dehydratase: 124255698; L-serine/L-threonine ammonia-lyase: 124268439.
- L-Cystathionine <=> L-Cysteine. L-Cystathionine + H2O <=> L-Cysteine + Ammonia + 2-Oxobutanoate (R01001, EC 4.4.1.1). Catalysed by cystathionine gamma-lyase: 124260832, 124275238.
- L-Tyrosine <=> Tyramine. L-Tyrosine <=> Tyramine + CO2 (R00736, EC 4.1.1.28). Catalysed by aromatic-L-amino-acid/L-tryptophan decarboxylase: 124264174, 124270306.
- Ammonia <=> L-Glutamine. ATP + L-Glutamate + Ammonia <=> ADP + Orthophosphate + L-Glutamine (R00253, EC 6.3.1.2). Catalysed by glutamine synthetase: 124264490, 124265537, 124265538.
- (2R)-3-Sulfolactate <=> 3-Sulfopyruvate. (2R)-3-Sulfolactate + NAD+ <=> 3-Sulfopyruvate + NADH + H+ (R07136, EC 1.1.1.37). Catalysed by malate dehydrogenase: 124275753, 124276130; malate dehydrogenase: 124280863.
- N-Acetylornithine <=> L-Ornithine. N-Acetylornithine + H2O <=> Acetate + L-Ornithine (R00669, EC 3.5.1.14). Catalysed by aminoacylase: 124289903, 124289905.
- L-Aspartate <=> beta-Alanine. L-Aspartate <=> beta-Alanine + CO2 (R00489, EC 4.1.1.11, 4.1.1.15). Catalysed by glutamate decarboxylase: 124288569; sulfinoalanine decarboxylase / aspartate 1-decarboxylase: 124269553, 124269555, 124283343.
- Acetoacetate <=> (R)-3-Hydroxybutanoate. (R)-3-Hydroxybutanoate + NAD+ <=> Acetoacetate + NADH + H+ (R01361, EC 1.1.1.30). Catalysed by 3-hydroxybutyrate dehydrogenase: 124260459, 124260485, 124264306, 124264386, 124266402, 124266789, 124267000, 124268036, 124269889, 124269891, 124269892, 124269895, 124269896, 124269897, 124269898, 124286705, 124288047.
- Spermine <=> 3-Aminopropanal. Spermine + Oxygen + H2O <=> Spermidine + 3-Aminopropanal + Hydrogen peroxide (R09076, EC 1.5.3.16, 1.5.3.17). Catalysed by spermine oxidase: 124259063, 124279507; polyamine oxidase: 124253991, 124259118, 124282712, 124284029, 124284052, 124284053; polyamine oxidase: 124281237.
- 3-Aminopropanal <=> beta-Alanine. 3-Aminopropanal + NAD+ + H2O <=> beta-Alanine + NADH + H+ (R00904, EC 1.2.1.3). Catalysed by aldehyde dehydrogenase (NAD+): 124253059, 124262282, 124266422, 124267498, 124288952; aldehyde dehydrogenase family 9 member A1: 124264878; aldehyde dehydrogenase family 7 member A1: 124268093.
- S-(Hercyn-2-yl)-L-cysteine S-oxide <=> Ergothioneine. S-(Hercyn-2-yl)-L-cysteine S-oxide + Reduced acceptor <=> Ergothioneine + Pyruvate + Ammonia + Acceptor (R11023, EC 4.4.1.36). Catalysed by hercynylcysteine S-oxide lyase: 124271566, 124271580, 124271612, 124284490, 124284491, 124284496.
- N-Acetyl-alpha-D-galactosamine 1-phosphate <=> UDP-N-acetyl-D-galactosamine. UTP + N-Acetyl-alpha-D-galactosamine 1-phosphate <=> Diphosphate + UDP-N-acetyl-D-galactosamine (R10183, EC 2.7.7.83). Catalysed by UDP-N-acetylglucosamine/UDP-N-acetylgalactosamine diphosphorylase: 124270486.
- Glycerone <=> Glycerone phosphate. ATP + Glycerone <=> ADP + Glycerone phosphate (R01011, EC 2.7.1.29). Catalysed by triose/dihydroxyacetone kinase / FAD-AMP lyase (cyclizing): 124275764, 124275769.
- (S)-Malate <=> Pyruvate + CO2. (S)-Malate + NADP+ <=> Pyruvate + CO2 + NADPH + H+ (R00216, EC 1.1.1.40). Catalysed by malate dehydrogenase (oxaloacetate-decarboxylating)(NADP+): 124257963, 124288856.
- Sulfate <=> Adenylyl sulfate. ATP + Sulfate <=> Diphosphate + Adenylyl sulfate (R00529, EC 2.7.7.4). Catalysed by 3'-phosphoadenosine 5'-phosphosulfate synthase: 124286680.
- Adenylyl sulfate <=> 3'-Phosphoadenylyl sulfate. ATP + Adenylyl sulfate <=> ADP + 3'-Phosphoadenylyl sulfate (R00509, EC 2.7.1.25). Catalysed by 3'-phosphoadenosine 5'-phosphosulfate synthase: 124286680.
- Sulfite <=> Hydrogen sulfide. Hydrogen sulfide + 3 NADP+ + 3 H2O <=> Sulfite + 3 NADPH + 3 H+ (R00858, EC 1.8.1.2). Catalysed by sulfite reductase (NADPH) flavoprotein alpha-component: 124283060.
- 2,5-Dioxopentanoate <=> 2-Oxoglutarate. 2,5-Dioxopentanoate + NADP+ + H2O <=> 2-Oxoglutarate + NADPH + H+ (R00264, EC 1.2.1.3). Catalysed by aldehyde dehydrogenase (NAD+): 124253059, 124262282, 124266422, 124267498, 124288952.
- 4-(3-Methylbut-2-enyl)-L-tryptophan <=> 4-Dimethylallyl-L-abrine. 4-(3-Methylbut-2-enyl)-L-tryptophan + S-Adenosyl-L-methionine <=> 4-Dimethylallyl-L-abrine + S-Adenosyl-L-homocysteine (R10166, EC 2.1.1.261). Catalysed by 4-dimethylallyltryptophan N-methyltransferase: 124279223.
- Phenylpyruvate <=> L-Phenylalanine. L-Phenylalanine + 2-Oxoglutarate <=> Phenylpyruvate + L-Glutamate (R00694, EC 2.6.1.1, 2.6.1.5). Catalysed by tyrosine aminotransferase: 124292185; aspartate aminotransferase, cytoplasmic: 124267285; aspartate aminotransferase, mitochondrial: 124290145.
- Phosphatidate <=> CDP-diacylglycerol. CTP + Phosphatidate <=> Diphosphate + CDP-diacylglycerol (R01799, EC 2.7.7.41). Catalysed by phosphatidate cytidylyltransferase: 124275066.
- L-Glutamate 5-semialdehyde <=> L-Glutamate. L-Glutamate 5-semialdehyde + NADP+ + H2O <=> L-Glutamate + NADPH + H+ (R13148, EC 1.2.1.88). Catalysed by 1-pyrroline-5-carboxylate dehydrogenase: 124271867.
- Betaine <=> N,N-Dimethylglycine. Betaine + L-Homocysteine <=> N,N-Dimethylglycine + L-Methionine (R02821, EC 2.1.1.5). Catalysed by betaine-homocysteine S-methyltransferase: 124262605, 124262606, 124262607, 124262608, 124262609, 124269213, 124269214, 124280593, 124289090, 124291430, 124291446.
- UDP-glucuronate <=> UDP-D-xylose. UDP-glucuronate <=> UDP-D-xylose + CO2 (R01384, EC 4.1.1.35). Catalysed by UDP-glucuronate decarboxylase: 124291210.
- myo-Inositol <=> D-Glucuronate. myo-Inositol + Oxygen <=> D-Glucuronate + H2O (R01184, EC 1.13.99.1). Catalysed by inositol oxygenase: 124253995.
- N-Acetyl-D-glucosamine <=> N-Acetyl-D-glucosamine 6-phosphate. ATP + N-Acetyl-D-glucosamine <=> ADP + N-Acetyl-D-glucosamine 6-phosphate (R01201, EC 2.7.1.59). Catalysed by N-acetylglucosamine kinase: 124266472.
- O-Acetyl-L-serine + Hydrogen sulfide <=> L-Cysteine. O-Acetyl-L-serine + Hydrogen sulfide <=> L-Cysteine + Acetate (R00897, EC 2.5.1.47). Catalysed by cysteine synthase: 124271346.
- L-Ornithine <=> Putrescine. L-Ornithine <=> Putrescine + CO2 (R00670, EC 4.1.1.17). Catalysed by ornithine decarboxylase: 124255962, 124256732, 124259808, 124271017, 124275157, 124275159, 124275161.
- Globotriaosylceramide <=> Globoside. UDP-N-acetyl-D-galactosamine + Globotriaosylceramide <=> UDP + Globoside (R05962, EC 2.4.1.79). Catalysed by galactosylgalactosylglucosylceramide beta-D-acetylgalactosaminyltransferase: 124259260, 124269462, 124290859.
- Lc3Cer <=> Lc4Cer. UDP-D-galactose + Lc3Cer <=> UDP + Lc4Cer (R06006, EC 2.4.1.86). Catalysed by beta-1,3-galactosyltransferase 5: 124257543, 124262266, 124262277, 124262922, 124264523, 124264581, 124266178, 124266397, 124268717, 124270341, 124270758, 124279990, 124282078, 124282103; beta-1,3-galactosyltransferase 1: 124267133, 124267134, 124273432, 124273845, 124280794, 124286459, 124288752, 124290368; beta-1,3-galactosyltransferase 2: 124286698.
- Lc3Cer <=> Paragloboside. UDP-D-galactose + Lc3Cer <=> UDP + Paragloboside (R05977, EC 2.4.1.275, 2.4.1.-). Catalysed by beta-1,4-galactosyltransferase 1: 124256641, 124269486; beta-1,4-galactosyltransferase 3: 124261119, 124266848, 124266850, 124267110, 124267217, 124270893, 124273941, 124279836; beta-1,4-galactosyltransferase 4: 124258766, 124269138, 124269671.
- Hexadecanoic acid <=> Palmitoyl-CoA. ATP + Hexadecanoic acid + CoA <=> AMP + Palmitoyl-CoA + Diphosphate (R01280, EC 6.2.1.3). Catalysed by long-chain-fatty-acid---CoA ligase: 124269329, 124269330, 124269620, 124284138; long-chain-fatty-acid---CoA ligase: 124279540.
- Ubiquinone + NADH + H+ => Ubiquinol + NAD+. Ubiquinone + NADH + H+ + 4 H+ <=> Ubiquinol + NAD+ + 4 H+ (R11945, EC 7.1.1.2). Catalysed by NADH-ubiquinone oxidoreductase chain 1: ND1 (2846696); NADH-ubiquinone oxidoreductase chain 2: ND2 (2846690); NADH-ubiquinone oxidoreductase chain 3: ND3 (2846691); NADH-ubiquinone oxidoreductase chain 4: ND4 (2846693); NADH-ubiquinone oxidoreductase chain 4L: ND4L (2846701); NADH-ubiquinone oxidoreductase chain 5: ND5 (2846697); NADH-ubiquinone oxidoreductase chain 6: ND6 (2846699); NADH dehydrogenase (ubiquinone) Fe-S protein 1: 124281075; NADH dehydrogenase (ubiquinone) Fe-S protein 2: 124258231; NADH dehydrogenase (ubiquinone) Fe-S protein 3: 124255620, 124260128; NADH dehydrogenase (ubiquinone) Fe-S protein 7: 124271562; NADH dehydrogenase (ubiquinone) Fe-S protein 8: 124254185; NADH dehydrogenase (ubiquinone) flavoprotein 1: 124258998; NADH dehydrogenase (ubiquinone) flavoprotein 2: 124267920.
- Ubiquinone + Succinate <=> Ubiquinol + Fumarate (R13223, EC 1.3.5.1). Catalysed by succinate dehydrogenase (ubiquinone) flavoprotein subunit: 124286263; succinate dehydrogenase (ubiquinone) iron-sulfur subunit: 124260802, 124272598.
- D-Ribose 5-phosphate <=> 5-Phospho-alpha-D-ribose 1-diphosphate. ATP + D-Ribose 5-phosphate <=> AMP + 5-Phospho-alpha-D-ribose 1-diphosphate (R01049, EC 2.7.6.1). Catalysed by ribose-phosphate pyrophosphokinase: 124283086.
- (Glc)3 (GlcNAc)2 (Man)9 (PP-Dol)1 + Protein asparagine <=> Dolichyl diphosphate + (Glc)3 (GlcNAc)2 (Man)9 (Asn)1. Protein asparagine + G00008 <=> Dolichyl diphosphate + G00009 (R05976, EC 2.4.99.18). Catalysed by dolichyl-diphosphooligosaccharide---protein glycosyltransferase: 124259628, 124270008; dolichyl-diphosphooligosaccharide---protein glycosyltransferase subunit 1 (ribophorin I): 124252834; dolichyl-diphosphooligosaccharide---protein glycosyltransferase subunit 2 (ribophorin II): 124285929; dolichyl-diphosphooligosaccharide---protein glycosyltransferase subunit DAD1/OST2: 124285602; dolichyl-diphosphooligosaccharide---protein glycosyltransferase subunit DDOST/WBP1: 124287207.
- ADP + Orthophosphate <=> ATP + H2O. ATP + H2O <=> ADP + Orthophosphate (R00086, EC 3.6.1.15, 3.6.1.5). Catalysed by apyrase: 124258299; nucleoside-triphosphatase: 124286629.
- D-Ribose 5-phosphate + D-Glyceraldehyde 3-phosphate + L-Glutamine <=> Pyridoxal phosphate. D-Ribose 5-phosphate + D-Glyceraldehyde 3-phosphate + L-Glutamine <=> Pyridoxal phosphate + L-Glutamate + 3 H2O + Orthophosphate (R10089, EC 4.3.3.6). Catalysed by pyridoxal 5'-phosphate synthase pdxS subunit: 124262304; pyridoxal 5'-phosphate synthase pdxT subunit: 124262305.
- Malonyl-[acyl-carrier protein] + Hexadecanoyl-[acp] <=> 3-Oxostearoyl-[acp]. Hexadecanoyl-[acp] + Malonyl-[acyl-carrier protein] <=> 3-Oxostearoyl-[acp] + Acyl-carrier protein + CO2 (R07762, EC 2.3.1.179, 2.3.1.199). Catalysed by 3-oxoacyl-[acyl-carrier-protein] synthase II: 124253127; elongation of very long chain fatty acids protein 6: 124266636.
- Octanoyl-[acp] <=> Octanoic acid. Octanoyl-[acp] + H2O <=> Acyl-carrier protein + Octanoic acid (R08157, EC 3.1.2.21). Catalysed by medium-chain acyl-[acyl-carrier-protein] hydrolase: 124267554.
- Decanoyl-[acp] <=> Decanoic acid. Decanoyl-[acp] + H2O <=> Acyl-carrier protein + Decanoic acid (R08158, EC 3.1.2.21). Catalysed by medium-chain acyl-[acyl-carrier-protein] hydrolase: 124267554.
- Tetradecanoyl-[acp] <=> Tetradecanoic acid. Tetradecanoyl-[acp] + H2O <=> Acyl-carrier protein + Tetradecanoic acid (R08159, EC 3.1.2.14). Catalysed by fatty acid synthase, animal type: 124276718, 124282414.
- Hexadecanoyl-[acp] <=> Hexadecanoic acid. Hexadecanoyl-[acp] + H2O <=> Acyl-carrier protein + Hexadecanoic acid (R01706, EC 2.3.1.85). Catalysed by fatty acid synthase, animal type: 124276718, 124282414.
- Hexadecanoic acid <=> Palmitoyl-CoA. Palmitoyl-CoA + H2O <=> CoA + Hexadecanoic acid (R01274, EC 3.1.2.2, 3.1.2.22). Catalysed by acyl-coenzyme A thioesterase 1/2/4: 124268348, 124275574, 124276133, 124276141, 124277102, 124277117, 124279340; palmitoyl-protein thioesterase: 124267956, 124267969, 124271054, 124271057.
- Palmitoyl-CoA + Retinol <=> CoA + Retinyl palmitate (R02367, EC 2.3.1.76). Catalysed by diacylglycerol O-acyltransferase 1: 124262929.
- Links Retinyl palmitate and Hexadecanoic acid + Retinol. Retinyl palmitate + H2O <=> Retinol + Hexadecanoic acid (R02368, EC 3.1.1.-). Catalysed by patatin-like phospholipase domain-containing protein 4: 124262196.
- Retinol <=> Retinal. Retinol + NAD+ <=> Retinal + NADH + H+ (R02124, EC 1.1.1.1, 1.1.1.105). Catalysed by S-(hydroxymethyl)glutathione dehydrogenase / alcohol dehydrogenase: 124291761; retinol dehydrogenase 16: 124278162, 124278167, 124278168, 124281125; 17beta-estradiol 17-dehydrogenase / all-trans-retinol dehydrogenase (NAD+) / 3alpha(17beta)-hydroxysteroid dehydrogenase (NAD+): 124278165; all-trans-retinol dehydrogenase (NAD+): 124269994, 124269995, 124280962, 124289002.
- Retinal <=> beta-Carotene. beta-Carotene + Oxygen <=> 2 Retinal (R00032, EC 1.13.11.63). Catalysed by beta-carotene 15,15'-dioxygenase: 124274827, 124284641, 124284642, 124284668.
- Retinal <=> Retinoate. Retinal + NAD+ + H2O <=> Retinoate + NADH + H+ (R02123, EC 1.2.1.36). Catalysed by retinal dehydrogenase: 124288919, 124288920, 124289007.
- Retinoate <=> all-trans-4-Hydroxyretinoic acid. Retinoate + [Reduced NADPH---hemoprotein reductase] + Oxygen <=> all-trans-4-Hydroxyretinoic acid + [Oxidized NADPH---hemoprotein reductase] + H2O (R08392, EC 1.14.14.1, 1.14.14.-). Catalysed by cytochrome P450 family 1 subfamily A1: 124268175, 124276990, 124282406; cytochrome P450 family 2 subfamily C: 124262364, 124281202, 124291019; cytochrome P450 family 3 subfamily A: 124253624, 124253866, 124255864, 124255889, 124256900, 124263719, 124264464, 124264465, 124264466, 124264470, 124264471, 124265082, 124265814, 124269548, 124271109, 124271110, 124272227, 124272229, 124274142, 124278061, 124278062, 124278084, 124278086, 124278495, 124279834, 124280060, 124280961, 124282708, 124282768, 124282769, 124282777, 124282778, 124282779, 124282887, 124282890, 124283644, 124283767, 124284397, 124286777, 124286779, 124286783, 124286795, 124286802, 124286806, 124286809, 124291272; cytochrome P450 family 26 subfamily A: 124261138, 124267589, 124274374, 124274375, 124274379, 124274380; cytochrome P450 family 26 subfamily B: 124281921.
- Links Retinol and Retinyl ester. Acyl-CoA + Retinol <=> CoA + Retinyl ester (R02366, EC 2.3.1.76). Catalysed by diacylglycerol O-acyltransferase 1: 124262929.
- 11-cis-Retinol <=> 11-cis-Retinyl palmitate. Palmitoyl-CoA + 11-cis-Retinol <=> CoA + 11-cis-Retinyl palmitate (R08381, EC 2.3.1.76). Catalysed by diacylglycerol O-acyltransferase 1: 124262929.
- Retinol <=> Retinal. Retinol + NADP+ <=> Retinal + NADPH + H+ (R08379, EC 1.1.1.300). Catalysed by dehydrogenase/reductase SDR family member 4: 124254246; retinol dehydrogenase 12: 124267075, 124267212, 124285180, 124290118, 124290430.
- CoA <=> Acyl-carrier protein. CoA + Apo-[acyl-carrier protein] <=> Adenosine 3',5'-bisphosphate + Acyl-carrier protein (R01625, EC 2.7.8.-). Catalysed by 4'-phosphopantetheinyl transferase: 124272731.
- Acetyl-CoA <=> Malonyl-CoA. Malonyl-CoA <=> Acetyl-CoA + CO2 (R00233, EC 4.1.1.9). Catalysed by malonyl-CoA decarboxylase: 124280749.
- Malonyl-CoA <=> Very-long-chain 3-oxoacyl-CoA. Very-long-chain acyl-CoA + Malonyl-CoA <=> Very-long-chain 3-oxoacyl-CoA + CO2 + CoA (R10825, EC 2.3.1.199). Catalysed by elongation of very long chain fatty acids protein 6: 124266636; elongation of very long chain fatty acids protein 2: 124279874; elongation of very long chain fatty acids protein 5: 124291735, 124291736; elongation of very long chain fatty acids protein 1: 124291734, 124291798; elongation of very long chain fatty acids protein 4: 124253677, 124253678, 124262022, 124262037, 124284854, 124284873, 124290764; elongation of very long chain fatty acids protein 7: 124264485.
- Acetoacetyl-CoA <=> Acetoacetate. Succinyl-CoA + Acetoacetate <=> Succinate + Acetoacetyl-CoA (R00410, EC 2.8.3.5). Catalysed by 3-oxoacid CoA-transferase: 124254962.
- Acetoacetyl-CoA <=> Acetoacetate. ATP + Acetoacetate + CoA <=> AMP + Diphosphate + Acetoacetyl-CoA (R01357, EC 6.2.1.16). Catalysed by acetoacetyl-CoA synthetase: 124263282, 124263471.
- Cholesterol <=> Cholesterol sulfate. Cholesterol + Sulfate <=> Cholesterol sulfate + H2O (R08941, EC 3.1.6.2). Catalysed by steryl-sulfatase: 124286141.
- Episterol <=> 5,7,24(28)-Ergostatrienol. Episterol + 2 Ferrocytochrome b5 + Oxygen + 2 H+ <=> 5,7,24(28)-Ergostatrienol + 2 Ferricytochrome b5 + 2 H2O (R07505). Catalysed by Delta7-sterol 5-desaturase: 124258227.
- 24-Methylenecholesterol <=> 24-epi-Campesterol. 24-Methylenecholesterol + NADPH + H+ <=> 24-epi-Campesterol + NADP+ (R11096, EC 1.3.1.-). Catalysed by Delta24-sterol reductase: 124270270.
- Carnosine <=> beta-Alanyl-N(pi)-methyl-L-histidine. S-Adenosyl-L-methionine + Carnosine <=> S-Adenosyl-L-homocysteine + beta-Alanyl-N(pi)-methyl-L-histidine (R02144, EC 2.1.1.22). Catalysed by carnosine N-methyltransferase: 124256456, 124256490.
